One subsystem of BF (cumbof/muODE), a genome-scale metabolic model of an organism or community that the file does not name: 3 reactions and 3 genes.

reaction | equation | compartment | EC | gene rule | PMID
L-arginine carboxy-lyase (agmatine-forming) | H+ + L-Arginine -> CO2 + Agmatine | cytosol | 4.1.1.19 | CR626927_1_186 | -
Agmatine iminohydrolase | H2O + Agmatine -> NH3 + N-Carbamoylputrescine | cytosol | 3.5.3.12 | CR626927_1_2393 | -
N-Carbamoylputrescine amidohydrolase | 2 H+ + H2O + N-Carbamoylputrescine -> CO2 + NH3 + Putrescine | cytosol | 3.5.1.53 | CR626927_1_2392 or CR626927_1_2393 | -

Subsystem: putrescine biosynthesis II